Roseibacterium-elongatum (paromita98/RECONSTRUCTION-OF-GENOME-SCALE-METABOLIC-MODEL): adlupulone and adhumulone biosynthesis
Organism: Roseicyclus elongatus
3 reactions and 4 genes.

- ATP + CoA + Acetate → PPi + H+ + AMP + Acetyl-CoA in the cytosol. Acetate:CoA ligase (AMP-forming) (EC 6.2.1.1), encoded by NZ_CP004372_1_2118668_2117061 or NZ_CP004372_1_3227041_3228984 or NZ_CP004372_1_3516932_3515064 or NZ_CP004372_1_549935_551833.
- ATP + Acetate → PPi + Acetyl adenylate in the cytosol. ATP:acetate adenylyltransferase (EC 6.2.1.1), encoded by NZ_CP004372_1_2118668_2117061 or NZ_CP004372_1_3227041_3228984 or NZ_CP004372_1_3516932_3515064 or NZ_CP004372_1_549935_551833.
- CoA + Acetyl adenylate → H+ + AMP + Acetyl-CoA in the cytosol. acetyl adenylate:CoA acetyltransferase (EC 6.2.1.1), encoded by NZ_CP004372_1_2118668_2117061 or NZ_CP004372_1_3227041_3228984 or NZ_CP004372_1_3516932_3515064 or NZ_CP004372_1_549935_551833.